Sulfur metabolism in an organism or community that the file does not name
Subsystem of GCF_001422865 (apachecolab/GEM-Generation-Pipeline), a genome-scale metabolic model of an organism or community that the file does not name. It holds 8 reactions and 8 genes.
The model file names no subsystems; reactions are grouped by the subsystem or pathway that their identifiers have in BiGG, VMH, KEGG or MetaCyc, so a group may be only a fragment of its pathway.

1. Adenosine 5'-phosphosulfate reductase;, EC 1.8.4.10
   Adenosine 5'-phosphosulfate + Reduced thioredoxin => AMP + 2 H+ + Sulfite + Oxidized thioredoxin  (cytosol)
   Genes: WP_056572898.1 or WP_082480214.1 or WP_082480454.1

2. FMNH2 dependent monooxygenase  pentanesulfonate
   Reduced FMN + O2 + Pentanesulfonate => FMN C17H19N4O9P + H2O + H+ + Pentanal + Sulfite  (cytosol)
   Genes: WP_056573638.1

3. FMNH2 dependent dimethylsulfone monooxygenase
   Dimethyl sulfone + 2 Reduced FMN + 2 O2 => Formaldehyde + 2 FMN C17H19N4O9P + 2 H2O + 5 H+ + Methanesulfonate  (cytosol)
   Genes: WP_055963279.1

4. Metanesulfonate reductase  NADPH2, EC 1.8.2.2
   Methanethiol + 3 H2O + 3 NADP+ <=> 4 H+ + Methanesulfonate + 3 NADPH  (cytosol)

5. FMNH2 dependent monooxygenase
   Reduced FMN + O2 + Taurine => Aminoacetaldehyde + FMN C17H19N4O9P + H2O + H+ + Sulfite  (cytosol)
   Genes: WP_056573638.1

6. Aminoacetaldehyde oxidation
   Aminoacetaldehyde + H2O + NAD+ <=> Glycine + 2 H+ + NADH  (cytosol)
   Genes: WP_200914404.1

7. MSHAMID
   Bimane conjugated mycothiol (mtb) + H2O => Acetyl-cystine-bimane + 1D-myo-inositol 2-deoxy-D-glucopyranoside  (cytosol)
   Genes: WP_055964668.1

8. Mycothiol synthase
   Acetyl-CoA + Cys-1D-myo-inositol 2-deoxy-D-glucopyranoside => CoA + Mycothiol (reduced)  (cytosol)
   Genes: WP_056572842.1

Genes: WP_200914404.1, WP_056572898.1, WP_082480214.1, WP_082480454.1, WP_056573638.1, WP_055963279.1, WP_055964668.1, WP_056572842.1